EMBL GEMs Bacteroides coprocola DSM 17136: Transport
Organism: Bacteroides coprocola DSM 17136
55 reactions and 39 genes.
The model file names no subsystems; reactions are grouped by the subsystem or pathway that their identifiers have in BiGG, VMH, KEGG or MetaCyc, so a group may be only a fragment of its pathway.

- H+ [extracellular space] + 2-Phosphoglycolate [extracellular space] ⇌ 2-Phosphoglycolate [cytosol] + H+ [cytosol]. 2 Phosphoglycolate transport inout via proton symport, no gene assigned.
- 5-Methylthio-D-ribose [extracellular space] + H+ [extracellular space] ⇌ 5-Methylthio-D-ribose [cytosol] + H+ [cytosol]. 5 Methylthio D ribose transport inout via proton symport, no gene assigned.
- Phosphoenolpyruvate [cytosol] + N-Acetyl-D-glucosamine [extracellular space] → N-Acetyl-D-glucosamine 6-phosphate [cytosol] + Pyruvate [cytosol]. N-Acetyl-D-glucosamine transport via PEP:Pyr PTS, no gene assigned.
- Adenosine [extracellular space] + H+ [extracellular space] → Adenosine [cytosol] + H+ [cytosol]. Adenosine transport in via proton symport, encoded by ACDG22_RS12215 [WP_040312037_1].
- L-Arabinose [extracellular space] + H+ [extracellular space] ⇌ L-Arabinose [cytosol] + H+ [cytosol]. L-arabinose transport via proton symport, encoded by WP_007568170.1 or ACDG22_RS06365 [WP_007571854_1].
- ATP [cytosol] + Calcium [cytosol] + H2O [cytosol] → ADP [cytosol] + H+ [cytosol] + Phosphate [cytosol] + Calcium [extracellular space]. Calcium efflux  via ABC system (EC 3.6.3, 3.6.3.8), encoded by WP_007567272.1.
- Cadmium [cytosol] + H+ [extracellular space] + Potassium [extracellular space] → H+ [cytosol] + Potassium [cytosol] + Cadmium [extracellular space]. Cadminum transport out via antiport, encoded by ACDG22_RS13245 [WP_007567808_1].
- ATP [cytosol] + H2O [cytosol] + Cellulose (n=6 repeating units) [extracellular space] → ADP [cytosol] + H+ [cytosol] + Phosphate [cytosol] + Cellulose (n=6 repeating units) [cytosol]. Oligo-cellulose (6) transport via ABC system, no gene assigned.
- ATP [cytosol] + H2O [cytosol] + Choline sulfate [extracellular space] → ADP [cytosol] + H+ [cytosol] + Phosphate [cytosol] + Choline sulfate [cytosol]. Choline sulfate transport in via ABC system, no gene assigned.
- Citrate [extracellular space] + H+ [extracellular space] + Nickel [extracellular space] → Citrate [cytosol] + H+ [cytosol] + Nickel [cytosol]. Citrate transport in via Ni complex, no gene assigned.
- Co2+ [cytosol] ⇌ Co2+ [extracellular space]. Cobalt (Co+2) transport via diffusion (extracellular to cytoplasm), encoded by WP_007566878.1.
- Cytosine [extracellular space] + H+ [extracellular space] → Cytosine [cytosol] + H+ [cytosol]. Cytosine transport in via proton symport, no gene assigned.
- ATP [cytosol] + Cu2+ [cytosol] + H2O [cytosol] → ADP [cytosol] + H+ [cytosol] + Phosphate [cytosol] + Cu2+ [extracellular space]. Copper export via ATPase (EC 3.6.3.4), encoded by ACDG22_RS09050 [WP_007566089_1].
- Cys-Gly [extracellular space] + H+ [extracellular space] → Cys-Gly [cytosol] + H+ [cytosol]. Cys Gly transport in via symport, no gene assigned.
- Cytidine [extracellular space] + H+ [extracellular space] → Cytidine [cytosol] + H+ [cytosol]. Cytidine transport in via proton symport, encoded by ACDG22_RS12215 [WP_040312037_1].
- D-Alanine [extracellular space] + H+ [extracellular space] ⇌ D-Alanine [cytosol] + H+ [cytosol]. D-alanine transport via proton symport, encoded by ACDG22_RS15225 [WP_007568750_1].
- H+ [extracellular space] + D-Serine [extracellular space] ⇌ H+ [cytosol] + D-Serine [cytosol]. D-serine transport via proton symport, encoded by ACDG22_RS15225 [WP_007568750_1].
- ATP [cytosol] + H2O [cytosol] + Fe2+ [extracellular space] → ADP [cytosol] + Fe2+ [cytosol] + H+ [cytosol] + Phosphate [cytosol]. Iron (II) transport via ABC system, encoded by era [WP_007565944_1] or obgE [WP_007571082_1] or feoB [WP_040312147_1].
- D-Galactose [extracellular space] + H+ [extracellular space] → D-Galactose [cytosol] + H+ [cytosol]. D galactose transport in via proton symport, encoded by WP_007570834.1 or ACDG22_RS06365 [WP_007571854_1].
- Phosphoenolpyruvate [cytosol] + Galactitol [extracellular space] → Galactitol 1-phosphate [cytosol] + Pyruvate [cytosol]. Galactitol transport via PEP:Pyr PTS, no gene assigned.
- D-Galacturonate [extracellular space] + H+ [extracellular space] ⇌ D-Galacturonate [cytosol] + H+ [cytosol]. D-galacturonate transport via proton symport, reversible, encoded by ACDG22_RS05235 [WP_007567004_1].
- D-Glucuronate [extracellular space] + H+ [extracellular space] ⇌ D-Glucuronate [cytosol] + H+ [cytosol]. D-glucuronate transport via proton symport, reversible, encoded by ACDG22_RS05235 [WP_007567004_1].
- ATP [cytosol] + H2O [cytosol] + Beta-1,3/1,4-glucan (Barley, n=6, Glc beta1->3,4 Glc) [extracellular space] → ADP [cytosol] + H+ [cytosol] + Phosphate [cytosol] + Beta-1,3/1,4-glucan (Barley, n=6, Glc beta1->3,4 Glc) [cytosol]. Glucan transport via ATP transporter, no gene assigned.
- ATP [cytosol] + H2O [cytosol] + Beta-1,3/1,4-glucan (Barley, n=4, Glc beta1->3,4 Glc) [extracellular space] → ADP [cytosol] + H+ [cytosol] + Phosphate [cytosol] + Beta-1,3/1,4-glucan (Barley, n=4, Glc beta1->3,4 Glc) [cytosol]. Glucan transport via ATP transporter, no gene assigned.
- H+ [periplasm] + Hexadecanoate (n-C16:0) [periplasm] → H+ [cytosol] + Hexadecanoate (n-C16:0) [cytosol]. Hexadecanoate transport via proton symport, encoded by ACDG22_RS01910 [WP_007567298_1].
- H+ [extracellular space] + Inosine [extracellular space] → H+ [cytosol] + Inosine [cytosol]. Inosine transport in via proton symport, encoded by ACDG22_RS12215 [WP_040312037_1].
- H+ [extracellular space] + Myo-Inositol [extracellular space] ⇌ H+ [cytosol] + Myo-Inositol [cytosol]. Inositol transport in via proton symport, no gene assigned.
- ATP [cytosol] + H2O [cytosol] + Potassium [extracellular space] → ADP [cytosol] + H+ [cytosol] + Potassium [cytosol] + Phosphate [cytosol]. Potassium ABC transporter (EC 3.6.3.12), encoded by WP_007568682.1 and WP_007568684.1 and WP_007568686.1.
- Potassium [extracellular space] → Potassium [cytosol]. Potassium transport via uniport (facilitated diffusion), encoded by WP_007570772.1.
- ATP [cytosol] + H2O [cytosol] + Laminaribiose [extracellular space] → ADP [cytosol] + H+ [cytosol] + Phosphate [cytosol] + Laminaribiose [cytosol]. Laminoribiose transport via ABC-transporter, no gene assigned.
- L-Lactate [cytosol] + Sodium [cytosol] + 2 H+ [extracellular space] + L-Malate [extracellular space] → 2 H+ [cytosol] + L-Malate [cytosol] + L-Lactate [extracellular space] + Sodium [extracellular space]. Malate HNa lactate antiporter, encoded by WP_085960440.1.
- ATP [cytosol] + H2O [cytosol] + Maltoheptaose [extracellular space] → ADP [cytosol] + H+ [cytosol] + Maltoheptaose [cytosol] + Phosphate [cytosol]. MALTHPabc, no gene assigned.
- ATP [cytosol] + H2O [cytosol] + Mannotetraose [extracellular space] → ADP [cytosol] + H+ [cytosol] + Phosphate [cytosol] + Mannotetraose [cytosol]. Mannotetraose transport via ABC transporter, no gene assigned.
- Magnesium [extracellular space] → Magnesium [cytosol]. Magnesium transport in/out via permease (no H+), encoded by mgtE [WP_007565306_1] or WP_007566878.1.
- ATP [cytosol] + H2O [cytosol] + Mn2+ [extracellular space] → ADP [cytosol] + H+ [cytosol] + Mn2+ [cytosol] + Phosphate [cytosol]. Manganese transport via ABC system (EC 3.6.3.35), encoded by WP_007567457.1 and WP_007567459.1 and ACDG22_RS06715 [WP_007570149_1].
- H+ [extracellular space] + Mn2+ [extracellular space] → H+ [cytosol] + Mn2+ [cytosol]. Manganese transport in via proton symport, encoded by ACDG22_RS15515 [WP_007571352_1].
- H+ [periplasm] + Undecaprenyl diphosphate galactose-rhamnose-mannose-abequose-acetyl [cytosol] → H+ [cytosol] + Undecaprenyl diphosphate galactose-rhamnose-mannose-abequose-acetyl [periplasm]. O-antigen unit (O5) translocase, no gene assigned.
- Undecaprenyl diphosphate galactose-rhamnose-mannose-abequose-acetyl [periplasm] → Undecaprenyl diphosphate galactose-rhamnose-mannose-abequose-acetyl [extracellular space]. O-antigen unit (O5) translocase, no gene assigned.
- ATP [cytosol] + H2O [cytosol] + Phosphate [extracellular space] → ADP [cytosol] + H+ [cytosol] + 2 Phosphate [cytosol]. Phosphate transport via ABC system (EC 3.6.3.27), encoded by pstB [WP_007568950_1].
- 3 Sodium [extracellular space] + Phosphate [extracellular space] → 3 Sodium [cytosol] + Phosphate [cytosol]. Phosphate transport in/out via three Na+ symporter, encoded by WP_007570338.1.
- H+ [extracellular space] + Raffinose [extracellular space] → H+ [cytosol] + Raffinose [cytosol]. Raffinose transport in via proton symport, no gene assigned.
- 3 H+ [cytosol] + NAD+ [cytosol] + Ferredoxin (reduced form 4:2) [cytosol] → NADH [cytosol] + 2 H+ [extracellular space] + Ferredoxin (oxidized form 4:2) [cytosol]. Ferredoxin:NAD oxidoreductase ( 2 protons traslocation), encoded by ACDG22_RS08985 [WP_007566068_1] and rsxC [WP_007566069_1] and ACDG22_RS08995 [WP_007566070_1] and ACDG22_RS09000 [WP_007566071_1] and rsxA [WP_007566073_1] and rsxE [WP_022125638_1].
- H+ [extracellular space] + Sulfate [extracellular space] → H+ [cytosol] + Sulfate [cytosol]. Sulfate transport in via proton symport, encoded by WP_007570713.1.
- ATP [cytosol] + H2O [cytosol] + Spermidine [extracellular space] → ADP [cytosol] + H+ [cytosol] + Phosphate [cytosol] + Spermidine [cytosol]. Spermidine transport via ABC system (EC 3.6.3.31), encoded by WP_007571491.1 and ACDG22_RS15960 [WP_007571493_1] and WP_007571495.1 and WP_007571496.1.
- Sulfur [extracellular space] ⇌ Sulfur [cytosol]. Sulfur diffusion, spontaneous (no gene).
- H+ [extracellular space] + Thymidine [extracellular space] → H+ [cytosol] + Thymidine [cytosol]. Thymidine transport in via proton symport, encoded by ACDG22_RS12215 [WP_040312037_1].
- H+ [periplasm] + Tetradecanoate (n-C14:0) [periplasm] → H+ [cytosol] + Tetradecanoate (n-C14:0) [cytosol]. Tetradecanoate transport via proton symport, no gene assigned.
- H+ [extracellular space] + Urate [extracellular space] ⇌ H+ [cytosol] + Urate [cytosol]. Urate permease, no gene assigned.
- H+ [extracellular space] + Xanthine [extracellular space] → H+ [cytosol] + Xanthine [cytosol]. Xanthine transport in via proton symport, encoded by WP_007571150.1.
- ATP [cytosol] + H2O [cytosol] + Xylotriose [extracellular space] → ADP [cytosol] + H+ [cytosol] + Phosphate [cytosol] + Xylotriose [cytosol]. Xylotriose ABC transport, no gene assigned.
- ATP [cytosol] + H2O [cytosol] + Xylan (4 backbone units, 1 glcur side chain) [extracellular space] → ADP [cytosol] + H+ [cytosol] + Phosphate [cytosol] + Xylan (4 backbone units, 1 glcur side chain) [cytosol]. Oligo-xylan ABC transport, no gene assigned.
- ATP [cytosol] + H2O [cytosol] + Xylobiose [extracellular space] → ADP [cytosol] + H+ [cytosol] + Phosphate [cytosol] + Xylobiose [cytosol]. Xylobiose ABC transport, no gene assigned.
- H+ [extracellular space] + D-Xylose [extracellular space] → H+ [cytosol] + D-Xylose [cytosol]. D-xylose transport in via proton symport, encoded by ACDG22_RS06365 [WP_007571854_1] or WP_040311826.1.
- Zinc [cytosol] + H+ [extracellular space] + Potassium [extracellular space] → H+ [cytosol] + Potassium [cytosol] + Zinc [extracellular space]. Zinc transport out via antiport, encoded by ACDG22_RS13245 [WP_007567808_1].
- ATP [cytosol] + H2O [cytosol] + Zinc [extracellular space] → ADP [cytosol] + H+ [cytosol] + Phosphate [cytosol] + Zinc [cytosol]. Zinc transport via ABC system (EC 3.6.3.5), encoded by WP_007567457.1 and WP_007567459.1 and ACDG22_RS06715 [WP_007570149_1].